PlantCoreMetabolism v1.3.0 (cropsinsilico/tissue-specific-FBA-models): argininebiosynthesisIV
Organism: an organism or community that the file does not name
4 reactions and 11 genes.

reaction | equation | compartment | EC | gene rule | PMID
ORNITHINE_GLU_AMINOTRANSFORASE_RXN_m: ORNITHINE-GLU-AMINOTRANSFORASE-RXN:Ornithine--oxo-acid aminotransferase | 2-KETOGLUTARATE + L-ORNITHINE <-> L GLUTAMATE GAMMA SEMIALDEHYDE + L-Glutamate | mitochondrion | 2.6.1.13 | - | -
ORNCARBAMTRANSFER_RXN_p: ORNCARBAMTRANSFER-RXN:Ornithine carbamoyltransferase | CARBAMOYL-P + L-ORNITHINE <-> H+ + Pi + L-CITRULLINE | plastid | 2.1.3.3 | Glyma.08G206400 or Glyma.04G030500 or Glyma.06G030600 | -
ARGSUCCINSYN_RXN_p: ARGSUCCINSYN-RXN:argininosuccinate synthetase | 0.9 ATP + L-ASPARTATE + 0.1 aATP + L-CITRULLINE -> AMP + 1.55 H+ + 0.55 PPi + 0.45 bPPI + L-ARGININO-SUCCINATE | plastid | 6.3.4.5 | Glyma.05G046900 or Glyma.06G171600 or Glyma.17G128600 or Glyma.05G046700 or Glyma.05G236000 or Glyma.08G043400 | -
ARGSUCCINLYA_RXN_p: ARGSUCCINLYA-RXN:Argininosuccinate lyase | L-ARGININO-SUCCINATE -> 0.07 H+ + Fumarate + 0.93 L-Arginine + 0.07 ARG | plastid | 4.3.2.1 | Glyma.04G094600 or Glyma.06G096700 | -

Genes: Glyma.05G046900, Glyma.06G171600, Glyma.17G128600, Glyma.05G046700, Glyma.05G236000, Glyma.08G043400, Glyma.04G094600, Glyma.06G096700, Glyma.08G206400, Glyma.04G030500, Glyma.06G030600